One subsystem of Path2Models BMID000000141791, a genome-scale metabolic model of Burkholderia ambifaria (strain ATCC BAA-244 / AMMD): 21 reactions and 31 genes.
The model assigns no subsystems; reactions are grouped by the KEGG pathway of their KEGG reaction, so a group may be only a fragment of its pathway. Arrows are two-way because the pipeline did not curate directions.

- D-fructofuranose 1,6-bisphosphate(4-) <=> D-glyceraldehyde 3-phosphate + glycerone phosphate in the intracellular. D-fructose-1,6-bisphosphate D-glyceraldehyde-3-phosphate-lyase (glycerone-phosphate-forming) (EC 4.1.2.13), encoded by Bamb_2673 or MetaCyc_GH48_4145_MONOMER or MetaCyc_GH48_4624_MONOMER or MetaCyc_GH48_2740_MONOMER.
- glycerone phosphate <=> D-glyceraldehyde 3-phosphate in the intracellular. D-glyceraldehyde-3-phosphate aldose-ketose-isomerase (EC 5.3.1.1), encoded by Bamb_2289 or MetaCyc_GH48_2354_MONOMER.
- D-glyceraldehyde + glycerone phosphate <=> D-fructofuranose 1-phosphate(2-) in the intracellular. D-Fructose 1-phosphate D-glyceraldehyde-3-phosphate-lyase (EC 4.1.2.13), encoded by Bamb_2673 or MetaCyc_GH48_4145_MONOMER or MetaCyc_GH48_4624_MONOMER or MetaCyc_GH48_2740_MONOMER.
- 2 H(+) + Protein histidine + D-fructofuranose 1-phosphate(2-) <=> beta-D-fructofuranose + Protein N(pi)-phospho-L-histidine in the intracellular. Protein-N(pai)-phosphohistidine:sugar N(pai)-phosphotransferase (EC 2.7.1.69), encoded by Bamb_2882.
- H(+) + NADH(2-) + beta-D-fructofuranose <=> D-glucitol + NAD(+) in the intracellular. D-Glucitol:NAD+ 2-oxidoreductase (EC 1.1.1.12, 1.1.1.14, 1.1.1.15, 1.1.1.9), encoded by Bamb_4198.
- H(+) + NADH(2-) + beta-D-fructofuranose <=> D-mannitol + NAD(+) in the intracellular. D-Mannitol:NAD+ 2-oxidoreductase (EC 1.1.1.11, 1.1.1.67), encoded by Bamb_2633.
- D-glucitol + FAD <=> FADH2 + L-sorbopyranose in the intracellular. D-Sorbitol:(acceptor) 1-oxidoreductase (EC 1.1.99.21), encoded by Bamb_2646.
- alpha-D-glucose <=> beta-D-fructofuranose in the intracellular. alpha-D-Glucose aldose-ketose-isomerase (EC 5.3.1.5), encoded by Bamb_6332.
- H(+) + ADP + beta-D-fructofuranose 6-phosphate(2-) <=> beta-D-fructofuranose + ATP in the intracellular. ATP:D-fructose 6-phosphotransferase (EC 2.7.1.1, 2.7.1.4), encoded by Bamb_1422.
- H(+) + ADP + D-fructofuranose 1-phosphate(2-) <=> beta-D-fructofuranose + ATP in the intracellular. ATP:D-fructose 1-phosphotransferase (EC 2.7.1.3), encoded by Bamb_2882.
- H2O + D-fructofuranose 1,6-bisphosphate(4-) <=> beta-D-fructofuranose 6-phosphate(2-) + phosphate in the intracellular. D-Fructose-1,6-bisphosphate 1-phosphohydrolase (EC 3.1.3.11), encoded by Bamb_0877 or MetaCyc_GH48_906_MONOMER.
- beta-D-fructofuranose 6-phosphate(2-) <=> D-mannopyranose 6-phosphate(2-) in the intracellular. D-mannose-6-phosphate aldose-ketose-isomerase (EC 5.3.1.8), encoded by Bamb_3629 or Bamb_4833 or Bamb_5545 or Bamb_6494.
- alpha-D-mannose 1-phosphate(2-) <=> D-mannopyranose 6-phosphate(2-) in the intracellular. D-mannose 6-phosphate 1,6-phosphomutase (EC 5.4.2.8), encoded by Bamb_0772 or MetaCyc_GH48_794_MONOMER.
- H(+) + D-fructofuranose 1,6-bisphosphate(4-) + ADP <=> ATP + beta-D-fructofuranose 6-phosphate(2-) in the intracellular. ATP:D-fructose-6-phosphate 1-phosphotransferase (EC 2.7.1.11), encoded by Bamb_0877.
- H(+) + D-fructofuranose 1,6-bisphosphate(4-) + phosphate <=> diphosphate(3-) + beta-D-fructofuranose 6-phosphate(2-) in the intracellular. diphosphate:D-fructose-6-phosphate 1-phosphotransferase (EC 2.7.1.90), encoded by Bamb_0877.
- H(+) + GTP + alpha-D-mannose 1-phosphate(2-) <=> diphosphate(3-) + GDP-alpha-D-mannose in the intracellular. GTP:alpha-D-mannose-1-phosphate guanylyltransferase (EC 2.7.7.13), encoded by Bamb_0755 or Bamb_3629 or Bamb_5545 or Bamb_6494.
- H2O + GDP-4-dehydro-6-deoxy-alpha-D-mannose(2-) <=> GDP-alpha-D-mannose in the intracellular. GDP-mannose 4,6-hydro-lyase (GDP-4-dehydro-6-deoxy-D-mannose-forming) (EC 4.2.1.47), encoded by Bamb_0759 or Bamb_3358 or MetaCyc_GH48_3428_MONOMER or MetaCyc_GH48_781_MONOMER.
- H(+) + GDP-alpha-D-mannose + phosphate <=> H(+) + GDP(2-) + alpha-D-mannose 1-phosphate(2-) in the intracellular. GDP:D-mannose-1-phosphate guanylyltransferase (EC 2.7.7.22), encoded by Bamb_0755 or Bamb_3629 or Bamb_5545 or Bamb_6494 or MetaCyc_GH48_6577_MONOMER or MetaCyc_GH48_3700_MONOMER or MetaCyc_GH48_5623_MONOMER or MetaCyc_GH48_777_MONOMER.
- H(+) + GDP-4-dehydro-6-deoxy-alpha-D-mannose(2-) + NADPH <=> GDP-beta-L-fucose(2-) + NADP(+) in the intracellular. GDP-L-fucose:NADP+ 4-oxidoreductase (3,5-epimerizing) (EC 1.1.1.271), encoded by Bamb_0747.
- H2O + 2-dehydro-3-deoxy-L-rhamnonate <=> L-rhamnonate in the intracellular. L-Rhamnonate hydro-lyase (EC 4.2.1.90), encoded by Bamb_3399.
- L-rhamnofuranose <=> L-rhamnopyranose in the intracellular. R02438, no gene assigned.

Subsystem: Fructose and mannose metabolism